Pentose phosphate pathway in Bacillus subtilis subsp. subtilis str. 168
Subsystem of iBsu1147R (tibbdc/ECMpy), a genome-scale metabolic model of Bacillus subtilis subsp. subtilis str. 168. It holds 15 reactions and 17 genes.
The model file names no subsystems; reactions are grouped by the subsystem or pathway that their identifiers have in BiGG, VMH, KEGG or MetaCyc, so a group may be only a fragment of its pathway.

1. Phosphopentomutase (EC 5.4.2.7) (R01057)
   alpha-D-Ribose 1-phosphate ⇌ D-Ribose 5-phosphate  (cytosol)
   Genes: deoB [BSU23500]

2. Ribose-phosphate pyrophosphokinase (R01049)
   ATP + D-Ribose 5-phosphate → AMP + 5-Phospho-alpha-D-ribose 1-diphosphate  (cytosol)
   Genes: prs [BSU00510]

3. Ribose 5-phosphate isomerase B (EC 5.3.1.6) (R01056)
   D-Ribose 5-phosphate ⇌ D-Ribulose 5-phosphate  (cytosol)
   Genes: rpiB [BSU36920]

4. D-arabino-3-hexulose 6-phosphate formaldehyde lyase (R05338)
   Formaldehyde + D-Ribulose 5-phosphate ⇌ D-arabino-3-Hexulose 6-phosphate  (cytosol)
   Genes: hxlA [BSU03460]

5. Transketolase (EC 2.2.1.1) (R01641)
   (2R)-2-Hydroxy-3-(phosphonooxy)-propanal + Sedoheptulose 7-phosphate ⇌ D-Ribose 5-phosphate + D-Xylulose 5-phosphate  (cytosol)
   Genes: tktA [BSU17890]

6. Transketolase (EC 2.2.1.1) (TKT2)
   D-Fructose 6-phosphate + (2R)-2-Hydroxy-3-(phosphonooxy)-propanal ⇌ D-Erythrose 4-phosphate + D-Xylulose 5-phosphate  (cytosol)
   Genes: tktA [BSU17890]

7. Transaldolase (EC 2.2.1.2) (TALA)
   (2R)-2-Hydroxy-3-(phosphonooxy)-propanal + Sedoheptulose 7-phosphate ⇌ D-Erythrose 4-phosphate + D-Fructose 6-phosphate  (cytosol)
   Genes: tal [BSU37110]

8. Glucose 1-dehydrogenase (EC 1.1.1.47) (R01520)
   beta-D-Glucose + NAD+ ⇌ D-Glucono-1,5-lactone + H+ + NADH  (cytosol)
   Genes: ycdF [BSU02830] or gdh [BSU03930]

9. Gluconolactonase (EC 3.1.1.17) (R01519)
   D-Glucono-1,5-lactone + H2O ⇌ D-Gluconic acid + H+  (cytosol)
   Genes: yvrE [BSU33200]

10. Gluconokinase (EC 2.7.1.12) (GNKh)
   ATP + D-Gluconic acid → 6-Phospho-D-gluconate + ADP  (cytosol)
   Genes: gntK [BSU40060]

11. 6-phosphogluconate dehydrogenase, decarboxylating (EC 1.1.1.44);6-phosphogluconate dehydrogenase(BSU25730) (GND)
   6-Phospho-D-gluconate + NADP+ → CO2 + NADPH + D-Ribulose 5-phosphate  (cytosol)
   Genes: gndA [BSU23860] or gntZ [BSU40080] or yqeC [BSU25730]

12. 6-phosphogluconolactonase (EC 3.1.1.31) (PGL)
   D-Glucono-1,5-lactone 6-phosphate + H2O ⇌ 6-Phospho-D-gluconate + H+  (cytosol)
   Genes: pgl [BSU13010]

13. 6-phosphofructokinase (EC 2.7.1.11) (PFK_3)
   ATP + Sedoheptulose 7-phosphate → ADP + D-Sedoheptulose 1,7-bisphosphate  (cytosol)
   Genes: pfkA [BSU29190]

14. Glucose-6-phosphate 1-dehydrogenase (EC 1.1.1.49) (G6PBDH)
   beta-D-Glucose 6-phosphate + NADP+ ⇌ D-Glucono-1,5-lactone 6-phosphate + H+ + NADPH  (cytosol)
   Genes: zwf [BSU23850]

15. 2-dehydro-3-deoxyphosphogluconate aldolase (EC 4.1.2.14)|4-Hydroxy-2-oxoglutarate aldolase (EC 4.1.3.16) (EDA)
   2-Dehydro-3-deoxy-6-phospho-D-gluconate ⇌ (2R)-2-Hydroxy-3-(phosphonooxy)-propanal + Pyruvate  (cytosol)
   Genes: kdgA [BSU22100]